A KEGG organism pathway
Organism: Acinetobacter sp. C32I
Derived from the reference map by orthology, which does not show that the pathway is active here.
Only part of this genome's gene assignments is listed here.

Reactions
LL-2,6-Diaminoheptanedioate <=> meso-2,6-Diaminoheptanedioate (R02735, EC 5.1.1.7). Catalysed by diaminopimelate epimerase: dapF (NDN13_08415).

The pathway described above: D-Amino acid metabolism - Acinetobacter sp. C32I
KEGG pathway accx00470
Class: Metabolism > Metabolism of other amino acids
